Nucleotide Salvage Pathway in an organism or community that the file does not name
Subsystem of SRR9275342.asm1 (Gibbons-Lab/2021_microbiome_course_data), a genome-scale metabolic model of an organism or community that the file does not name. It holds 93 reactions and 41 genes.
The model file names no subsystems; reactions are grouped by the subsystem or pathway that their identifiers have in BiGG, VMH, KEGG or MetaCyc, so a group may be only a fragment of its pathway.

reaction | equation | compartment | EC | gene rule | PMID
3NTD2pp: 3'-nucleotidase (UMP) (periplasm) | 3 UMP + H2O → Phosphate + Uridine | periplasm | 3.1.3.6 | k141_7_30 | -
3NTD4pp: 3'-nucleotidase (CMP) (periplasm) | 3 CMP + H2O → Cytidine + Phosphate | periplasm | 3.1.3.6 | k141_7_30 | -
3NTD7pp: 3'-nucleotidase (AMP) (periplasm) | 3 AMP + H2O → Adenosine + Phosphate | periplasm | 3.1.3.6 | k141_7_30 | -
3NTD9pp: 3'-nucleotidase (GMP) (periplasm) | Guanosine 3 phosphate + H2O → Guanosine + Phosphate | periplasm | 3.1.3.6 | k141_7_30 | -
ADK1: Adenylate kinase | AMP + ATP ⇌ 2 ADP | cytosol | 2.7.4.3 | k141_30_345 | -
ADK3: Adentylate kinase (GTP) | AMP + GTP ⇌ ADP + GDP | cytosol | 2.7.4.10, 2.7.4.4 | k141_30_345 or k141_30_545 | -
ADNCYC: Adenylate cyclase | ATP → CAMP + Diphosphate | cytosol | 4.6.1.1 | k141_21_42 | -
PDE1: 3',5'-cyclic-nucleotide phosphodiesterase | CAMP + H2O → AMP + H+ | cytosol | 3.1.4.17, 3.1.4.53 | - | -
ADNK1: Adenosine kinase | Adenosine + ATP → ADP + AMP + H+ | cytosol | 2.7.1.20, 2.7.1.74 | k141_30_345 | -
ADPRDP: ADPribose diphosphatase | ADPribose + H2O → AMP + 2 H+ + Alpha-D-Ribose 5-phosphate | cytosol | 3.6.1.13 | k141_30_704 | -
ADPT: Adenine phosphoribosyltransferase | Adenine + 5-Phospho-alpha-D-ribose 1-diphosphate → AMP + Diphosphate | cytosol | 2.4.2.7, 2.4.2.8 | k141_30_410 or k141_30_833 | -
AP4AS: Ap4A synthetase | 2 ATP + H+ → P1,P4-Bis(5'-adenosyl) tetraphosphate + Diphosphate | cytosol | 2.7.7 | k141_30_379 | -
AP4AH: Ap4A hydrolase | P1,P4-Bis(5'-adenosyl) tetraphosphate + H2O → 2 ADP + 2 H+ | cytosol | 3.6.1.41 | - | -
ATPHs: ATP amine hydrolysis (spontaneous) | ATP + H2O + H+ → ITP + Ammonium | cytosol | 3.5.4.17, 3.5.4.18 | none (spontaneous) | -
ADK4: Adentylate kinase (ITP) | AMP + ITP ⇌ ADP + IDP | cytosol | - | k141_30_345 | -
NTPP9: Nucleoside triphosphate pyrophosphorylase (itp) | H2O + ITP → H+ + IMP + Diphosphate | cytosol | 3.6.1.-, 3.6.1.8, 3.6.1.9 | k141_30_234 | -
CYTK1: Cytidylate kinase (CMP) | ATP + CMP ⇌ ADP + CDP | cytosol | 2.7.4.14, 2.7.4.25 | k141_30_841 | -
NDPK3: Nucleoside-diphosphate kinase (ATP:CDP) | ATP + CDP ⇌ ADP + CTP | cytosol | 2.7.4.6 | k141_30_345 | -
NTP5: Nucleoside-triphosphatase (CTP) | CTP + H2O → CDP + H+ + Phosphate | cytosol | 3.6.1.15, 3.6.1.5 | k141_30_233 | -
PYK4: Pyruvate kinase(4) | CDP + H+ + Phosphoenolpyruvate → CTP + Pyruvate | cytosol | 2.7.1.40 | k141_30_700 | -
NTPP4: Nucleoside triphosphate pyrophosphorylase (ctp) | CTP + H2O → CMP + H+ + Diphosphate | cytosol | 3.6.1.65, 3.6.1.8, 3.6.1.9 | k141_28_28 | -
RNTR3: Ribonucleoside triphosphate reductase  CTP | CTP + Reduced thioredoxin → DCTP + H2O + Oxidized thioredoxin | cytosol | 1.17.4.2 | k141_28_15 or k141_5_13 or (k141_28_14 and k141_28_15) | -
DCTPD: DCTP deaminase | DCTP + H2O + H+ → DUTP + Ammonium | cytosol | 3.5.4.13 | k141_13_12 or k141_30_420 | -
DUTPDP: DUTP diphosphatase | DUTP + H2O → DUMP + H+ + Diphosphate | cytosol | 3.6.1.-, 3.6.1.23, 3.6.1.9 | k141_21_76 or k141_26_10 or k141_30_234 | -
NTD1: 5'-nucleotidase (dUMP) | DUMP + H2O → Deoxyuridine + Phosphate | cytosol | 3.1.3.5, 3.1.3.89 | k141_30_550 | -
TMDS: Thymidylate synthase | DUMP + 5,10-Methylenetetrahydrofolate → 7,8-Dihydrofolate + DTMP | cytosol | 2.1.1.45 | k141_30_391 | -
DTMPK: DTMP kinase | ATP + DTMP ⇌ ADP + DTDP | cytosol | 2.7.4.12, 2.7.4.13, 2.7.4.9 | k141_30_166 | -
NDPK4: Nucleoside-diphosphate kinase (ATP:dTDP) | ATP + DTDP ⇌ ADP + DTTP | cytosol | 2.7.4.6 | k141_30_345 | -
NTPP7: Nucleoside triphosphate pyrophosphorylase (dttp) | DTTP + H2O → DTMP + H+ + Diphosphate | cytosol | 3.6.1.19, 3.6.1.9 | k141_26_10 | -
NTD5: 5'-nucleotidase (dTMP) | DTMP + H2O → Phosphate + Thymidine | cytosol | 3.1.3.35, 3.1.3.5, 3.1.3.89 | k141_30_550 | -
TMDK1: Thymidine kinase (ATP:thymidine) | ATP + Thymidine → ADP + DTMP + H+ | cytosol | 2.7.1.145, 2.7.1.21 | k141_30_166 | -
TMDPP: Thymidine phosphorylase | Phosphate + Thymidine ⇌ 2-Deoxy-D-ribose 1-phosphate + Thymine | cytosol | 2.4.2.2, 2.4.2.4 | - | -
PUNP6: Purine-nucleoside phosphorylase (Deoxyinosine) | Deoxyinosine + Phosphate ⇌ 2-Deoxy-D-ribose 1-phosphate + Hypoxanthine | cytosol | 2.4.2.1, 2.4.2.4 | - | -
HXPRT: Hypoxanthine phosphoribosyltransferase (Hypoxanthine) | Hypoxanthine + 5-Phospho-alpha-D-ribose 1-diphosphate → IMP + Diphosphate | cytosol | 2.4.2.8 | k141_30_410 | -
PYK6: RE2954 | DTDP + H+ + Phosphoenolpyruvate → DTTP + Pyruvate | cytosol | - | k141_30_700 | -
URIDK2r: Uridylate kinase (dUMP) | ATP + DUMP ⇌ ADP + DUDP | cytosol | 2.7.4.13, 2.7.4.4, 2.7.4.9 | k141_30_166 or k141_30_809 or k141_30_841 | -
NDPK6: Nucleoside-diphosphate kinase (ATP:dUDP) | ATP + DUDP ⇌ ADP + DUTP | cytosol | 2.7.4.6 | k141_30_345 | -
NDPK7: Nucleoside-diphosphate kinase (ATP:dCDP) | ATP + DCDP ⇌ ADP + DCTP | cytosol | 2.7.4.6 | k141_30_345 | -
NTPP3: Nucleoside triphosphate pyrophosphorylase (dctp) | DCTP + H2O → DCMP + H+ + Diphosphate | cytosol | 3.6.1.12, 3.6.1.65, 3.6.1.9 | k141_26_10 or k141_28_28 | -
CYTK2: Cytidylate kinase (dCMP) | ATP + DCMP ⇌ ADP + DCDP | cytosol | 2.7.4.13, 2.7.4.14, 2.7.4.25 | k141_30_841 | -
RNTR3c: Ribonucleoside-triphosphate reductase (CTP) (flavodoxin) | CTP + Flavodoxin (reduced) - obsolete → DCTP + Flavodoxin (oxidized) - obsolete + H2O | cytosol | - | k141_28_15 or (k141_28_14 and k141_28_15) | -
RNDR3: Ribonucleoside-diphosphate reductase (CDP) | CDP + Reduced thioredoxin → DCDP + H2O + Oxidized thioredoxin | cytosol | 1.17.4.1 | k141_5_13 | -
DADK: Deoxyadenylate kinase | ATP + DAMP ⇌ ADP + DADP | cytosol | 2.7.4.11, 2.7.4.13, 2.7.4.3 | k141_30_345 | -
NDPK8: Nucleoside-diphosphate kinase (ATP:dADP) | ATP + DADP ⇌ ADP + DATP | cytosol | 2.7.4.6 | k141_30_345 | -
DATPHs: DATP amine hydrolysis (spontaneous) | DATP + H2O + H+ → DITP(4-) + Ammonium | cytosol | - | none (spontaneous) | -
NTPP10: Nucleoside triphosphate pyrophosphorylase (ditp) | DITP(4-) + H2O → DIMP C10H12N4O7P + H+ + Diphosphate | cytosol | 3.6.1.-, 3.6.1.66 | k141_30_234 | -
NTD12: 5'-nucleotidase (dIMP) | DIMP C10H12N4O7P + H2O → Deoxyinosine + Phosphate | cytosol | - | - | -
DCYTD: Deoxycytidine deaminase | Deoxycytidine + H2O + H+ → Deoxyuridine + Ammonium | cytosol | 3.5.4.5 | k141_30_420 | -
DGUNC: Diguanylate cyclase | 2 GTP → Cyclic diguanosine monophosphate + 2 Diphosphate | cytosol | - | k141_30_281 or k141_30_404 or k141_30_688 or k141_33_156 | -
DURADx: Dihydrouracil dehydrogenase (NAD) | 5,6-dihydrouracil + Nicotinamide adenine dinucleotide ⇌ H+ + Nicotinamide adenine dinucleotide - reduced + Uracil | cytosol | 1.3.1.1 | k141_30_66 | -
UPPRT: Uracil phosphoribosyltransferase | 5-Phospho-alpha-D-ribose 1-diphosphate + Uracil → Diphosphate + UMP | cytosol | 2.4.2.9 | k141_30_131 | -
NTD2: 5'-nucleotidase (UMP) | H2O + UMP → Phosphate + Uridine | cytosol | 3.1.3.5 | k141_30_550 | -
UMPK: UMP kinase | ATP + UMP ⇌ ADP + UDP | cytosol | 2.7.4.14, 2.7.4.22, 2.7.4.4 | k141_30_809 or k141_30_841 or (k141_30_809 and k141_30_841) | -
GTPH1: GTP diphosphohydrolase | GTP + 2 H2O → GMP + 2 H+ + 2 Phosphate | cytosol | 3.6.1.5 | k141_21_77 | -
GK1: Guanylate kinase (GMP:ATP) | ATP + GMP ⇌ ADP + GDP | cytosol | 2.7.4.8 | k141_30_545 | -
GTPHs: GTP amine hydrolysis (spontaneous) | GTP + H2O + H+ → Ammonium + XTP | cytosol | - | none (spontaneous) | -
NTPP11: Nucleoside triphosphate pyrophosphorylase (xtp) | H2O + XTP → H+ + Diphosphate + Xanthosine 5'-phosphate | cytosol | 3.6.1.-, 3.6.1.66 | k141_30_234 | -
GUACYC: Guanylate cyclase | GTP → 3',5'-Cyclic GMP + Diphosphate | cytosol | 4.6.1.1, 4.6.1.2 | k141_30_404 or k141_33_156 | -
PDE4: 3',5'-cyclic-nucleotide phosphodiesterase | 3',5'-Cyclic GMP + H2O → GMP + H+ | cytosol | 3.1.4.17, 3.1.4.35 | k141_30_404 or k141_33_156 | -
INSH: Inosine hydrolase | H2O + Inosine → Hypoxanthine + D-Ribose | cytosol | 3.2.2.1, 3.2.2.2, 3.2.2.8 | k141_26_108 or k141_33_20 | -
LDGUNPD: Linear diguanylate phosphodiesterase | 5-Phosphoguanylyl(3->5)guanosine + H2O → 2 GMP + H+ | cytosol | - | k141_33_156 | -
NDPK1: Nucleoside-diphosphate kinase (ATP:GDP) | ATP + GDP ⇌ ADP + GTP | cytosol | 2.7.4.6 | k141_30_345 | -
NDPK2: Nucleoside-diphosphate kinase (ATP:UDP) | ATP + UDP ⇌ ADP + UTP | cytosol | 2.7.4.6 | k141_30_345 | -
NTPP8: Nucleoside triphosphate pyrophosphorylase (utp) | H2O + UTP → H+ + Diphosphate + UMP | cytosol | 3.6.1.8, 3.6.1.9 | k141_30_234 | -
RNTR4: Ribonucleoside triphosphate reductase  UTP | Reduced thioredoxin + UTP → DUTP + H2O + Oxidized thioredoxin | cytosol | 1.17.4.2 | k141_28_15 or k141_5_13 or (k141_28_14 and k141_28_15) | -
RNTR4c: Ribonucleoside-triphosphate reductase (UTP) (flavodoxin) | Flavodoxin (reduced) - obsolete + UTP → DUTP + Flavodoxin (oxidized) - obsolete + H2O | cytosol | - | k141_28_15 or (k141_28_14 and k141_28_15) | -
NNATr: Nicotinate-nucleotide adenylyltransferase | ATP + H+ + Nicotinate D-ribonucleotide ⇌ Deamino-NAD+ + Diphosphate | cytosol | 2.7.7.1, 2.7.7.18 | k141_12_128 | -
NTD2pp: 5'-nucleotidase (UMP) | H2O + UMP → Phosphate + Uridine | periplasm | 3.1.3.5 | k141_7_30 | -
NTD4pp: 5'-nucleotidase (CMP) | CMP + H2O → Cytidine + Phosphate | periplasm | 3.1.3.5, 3.1.3.91 | k141_7_30 | -
NTD7pp: 5'-nucleotidase (AMP) | AMP + H2O → Adenosine + Phosphate | periplasm | 3.1.3.5 | k141_7_30 | -
NTD9pp: 5'-nucleotidase (GMP) | GMP + H2O → Guanosine + Phosphate | periplasm | 3.1.3.5 | k141_7_30 | -
NTP3: Nucleoside-triphosphatase (GTP) | GTP + H2O → GDP + H+ + Phosphate | cytosol | 3.6.1.15, 3.6.1.5, 3.6.5.1, 3.6.5.2, 3.6.5.3, 3.6.5.4, 3.6.5.5, 3.6.5.6 | k141_26_37 or k141_30_357 or k141_30_538 or (k141_30_538 and k141_30_539) | -
NTPP2: Nucleoside triphosphate pyrophosphorylase (gtp) | GTP + H2O → GMP + H+ + Diphosphate | cytosol | 3.6.1.-, 3.6.1.8, 3.6.1.9 | k141_28_28 or k141_30_234 | -
NTPTP2: Nucleoside triphosphate tripolyhydrolase | GTP + H2O → Guanosine + Inorganic triphosphate | cytosol | - | k141_30_500 | -
PUNP3: Purine-nucleoside phosphorylase (Guanosine) | Guanosine + Phosphate ⇌ Guanine + Alpha-D-Ribose 1-phosphate | cytosol | 2.4.2.1, 2.4.2.15 | - | -
GUAD: Guanine deaminase | Guanine + H2O + H+ → Ammonium + Xanthine | cytosol | 3.5.4.3 | k141_13_9 | -
PUNP7: Purine-nucleoside phosphorylase (Xanthosine) | Phosphate + Xanthosine ⇌ Alpha-D-Ribose 1-phosphate + Xanthine | cytosol | 2.4.2.-, 2.4.2.1 | - | -
XPPT: Xanthine phosphoribosyltransferase | 5-Phospho-alpha-D-ribose 1-diphosphate + Xanthine → Diphosphate + Xanthosine 5'-phosphate | cytosol | 2.4.2.22, 2.4.2.8 | k141_30_410 or k141_30_715 | -
GUAPRT: Guanine phosphoribosyltransferase | Guanine + 5-Phospho-alpha-D-ribose 1-diphosphate → GMP + Diphosphate | cytosol | 2.4.2.22, 2.4.2.7, 2.4.2.8 | k141_30_410 or k141_30_833 | -
PYK2: Pyruvate kinase(2) | H+ + Phosphoenolpyruvate + UDP → Pyruvate + UTP | cytosol | 2.7.1.40 | k141_30_700 | -
PYK3: Pyruvate kinase(3) | GDP + H+ + Phosphoenolpyruvate → GTP + Pyruvate | cytosol | 2.7.1.40 | k141_30_700 | -
RNDR1: Ribonucleoside-diphosphate reductase (ADP) | ADP + Reduced thioredoxin → DADP + H2O + Oxidized thioredoxin | cytosol | 1.17.4.1 | k141_5_13 | -
RNDR2: Ribonucleoside-diphosphate reductase (GDP) | GDP + Reduced thioredoxin → DGDP + H2O + Oxidized thioredoxin | cytosol | 1.17.4.1 | k141_5_13 | -
DGK1: Deoxyguanylate kinase (dGMP:ATP) | ATP + DGMP ⇌ ADP + DGDP | cytosol | 2.7.4.12, 2.7.4.13, 2.7.4.8 | k141_30_545 | -
NDPK5: Nucleoside-diphosphate kinase (ATP:dGDP) | ATP + DGDP ⇌ ADP + DGTP | cytosol | 2.7.4.6 | k141_30_345 | -
NTPP1: Nucleoside triphosphate pyrophosphorylase (dgtp) | DGTP + H2O → DGMP + H+ + Diphosphate | cytosol | 3.6.1.-, 3.6.1.19, 3.6.1.9 | k141_28_28 or k141_30_234 | -
NTPTP1: Nucleoside triphosphate tripolyhydrolase | DGTP + H2O → Deoxyguanosine + Inorganic triphosphate | cytosol | 3.1.5.1 | k141_30_500 | -
RNDR4: Ribonucleoside-diphosphate reductase (UDP) | Reduced thioredoxin + UDP → DUDP + H2O + Oxidized thioredoxin | cytosol | 1.17.4.1 | k141_5_13 | -
RNTR1: Ribonucleoside triphosphate reductase  ATP | ATP + Reduced thioredoxin → DATP + H2O + Oxidized thioredoxin | cytosol | 1.17.4.2 | k141_28_15 or k141_5_13 or (k141_28_14 and k141_28_15) | -
RNTR1c: Ribonucleoside-triphosphate reductase (ATP) (flavodoxin) | ATP + Flavodoxin (reduced) - obsolete → DATP + Flavodoxin (oxidized) - obsolete + H2O | cytosol | - | k141_28_15 or (k141_28_14 and k141_28_15) | -
RNTR2: Ribonucleoside triphosphate reductase  GTP | GTP + Reduced thioredoxin → DGTP + H2O + Oxidized thioredoxin | cytosol | 1.17.4.2 | k141_28_15 or k141_5_13 or (k141_28_14 and k141_28_15) | -
RNTR2c: Ribonucleoside-triphosphate reductase (GTP) (flavodoxin) | Flavodoxin (reduced) - obsolete + GTP → DGTP + Flavodoxin (oxidized) - obsolete + H2O | cytosol | - | k141_28_15 or (k141_28_14 and k141_28_15) | -
XTSNH: Xanthosine hydrolase | H2O + Xanthosine → D-Ribose + Xanthine | cytosol | 3.2.2.1 | k141_26_108 | -